A KEGG organism pathway
Organism: Xylella fastidiosa 9a5c (Prokaryotes > Bacteria > other Gammaproteobacteria > Xylella)
Derived from the reference map by orthology, which does not show that the pathway is active here.

Reactions:
- 1D-myo-Inositol 3-phosphate => myo-Inositol. 1D-myo-Inositol 3-phosphate + H2O <=> myo-Inositol + Orthophosphate (R01187, EC 3.1.3.25). Catalysed by myo-inositol-1(or 4)-monophosphatase: XF_2476.
- Inositol 1-phosphate => myo-Inositol. Inositol 1-phosphate + H2O <=> myo-Inositol + Orthophosphate (R01185, EC 3.1.3.25). Catalysed by myo-inositol-1(or 4)-monophosphatase: XF_2476.
- Glycerone phosphate => D-Glyceraldehyde 3-phosphate. D-Glyceraldehyde 3-phosphate <=> Glycerone phosphate (R01015, EC 5.3.1.1). Catalysed by triosephosphate isomerase (TIM): XF_0303.
- myo-Inositol 4-phosphate => myo-Inositol. myo-Inositol 4-phosphate + H2O <=> myo-Inositol + Orthophosphate (R01186, EC 3.1.3.25). Catalysed by myo-inositol-1(or 4)-monophosphatase: XF_2476.

Name of this pathway: Inositol phosphate metabolism - Xylella fastidiosa 9a5c
KEGG pathway xfa00562
Class: Metabolism > Carbohydrate metabolism
